Model Exported from COBRA Toolbox (emilpaulitz/PCM): Glutathione metabolism
Organism: an organism or community that the file does not name
9 reactions and 10 genes.

- NADP+ + Isocitrate <=> NADPH + CO2, carbon dioxide + alpha-Ketoglutarate, 2-Oxoglutarate in the chloroplast. Isocitrate:NADP+ oxidoreductase (decarboxylating) (EC 1.1.1.42), encoded by lcl_NC_015438.3_prot_XP_004228607.1_77 or lcl_NC_015439.3_prot_XP_004232313.1_2954.
- L-Ornithine => CO2, carbon dioxide + Putrescine in the chloroplast. L-ornithine carboxy-lyase (putrescine-forming) (EC 4.1.1.17), encoded by lcl_NC_015441.3_prot_NP_001234616.1_2989. Imported from aragem model, gpr from Uniprot
- 2 H2O, water + Adenosine 5-triphosphate + 5-Oxoproline => Adenosine 5-diphosphate + Orthophosphate + Glutamate + 2 H+, proton in the chloroplast. 5-oxo-L-proline amidohydrolase (ATP-hydrolysing) (EC 3.5.2.9), encoded by Potri.017G124400 or Potri.004G091000. Evidence and GPR from Uniprot or BRENDA
- Adenosine 5-triphosphate + Glutamate + Cysteine => Adenosine 5-diphosphate + Orthophosphate + gamma-L-Glutamyl-L-cysteine in the chloroplast. L-glutamate:L-cysteine gamma-ligase (ADP-forming) (EC 6.3.2.2), encoded by GSH1.
- Adenosine 5-triphosphate + Glycine + gamma-L-Glutamyl-L-cysteine => Adenosine 5-diphosphate + Orthophosphate + Glutathione + 2 H+, proton in the chloroplast. gamma-L-glutamyl-L-cysteine:glycine ligase (ADP-forming) (EC 6.3.2.3), no gene assigned. Imported from aragem model, gpr from Uniprot
- 2 Glutathione + Dehydroascorbate => Ascorbate + Glutathione disulfide in the chloroplast. glutathione:dehydroascorbate oxidoreductase (EC 1.8.5.1), encoded by DHAR2. Imported from aragem model, gpr from Uniprot
- NADPH + H+, proton + Glutathione disulfide => NADP+ + 2 Glutathione in the chloroplast. glutathione:NADP+ oxidoreductase (EC 1.8.1.7), encoded by GR.
- H2O, water + Glutathione => Glutamate + Cys-Gly in the chloroplast. glutathione gamma-glutamylaminopeptidase (EC 3.4.19.13), encoded by unknown gene. Evidence and GPR from Uniprot or BRENDA
- H2O, water + Cys-Gly => Glycine + Cysteine in the chloroplast. L-cysteinylglycine dipeptidase (EC 3.4.11.1, 3.4.11.2, 3.4.11.23, 3.4.13.-), encoded by LAPA2 or LOC101253814. Imported from aragem model, gpr from Uniprot